Lactobacillus gasseri strain 505 (Tjmoutinho/Lactobacillus): Reactions with no subsystem (part 2 of 2)
Organism: Lactobacillus gasseri
242 reactions and 183 genes.

reaction | equation | compartment | EC | gene rule | PMID
Undecaprenyl-diphospho-N-acetylmuramoyl-(N-acetylglucosamine)- | ATP + NH3 + Undecaprenyl-diphospho-N-acetylmuramoyl-(N-acetylglucosamine)-L-alanyl-D-glutamyl-L-lysyl-D-alanyl-D-alanine => ADP + Phosphate + H+ + Undecaprenyl-diphospho-N-acetylmuramoyl-(N-acetylglucosamine)-L-alanyl-D-glutaminyl-L-lysyl-D-alanyl-D-alanine | cytosol | 6.3.1.2 | 1596__SBML_DOT&SBML_DOT__peg_._395 | -
guanylate kinase (GMP:dATP) | H+ + dATP + GMP <=> GDP + dADP | cytosol | - | 1596__SBML_DOT&SBML_DOT__peg_._145 | -
rxn03282 | NAD + 5beta-Cholestane-3alpha,7alpha,26-triol <=> NADH + H+ + 3alpha,7alpha-Dihydroxy-5beta-cholestan-26-al | cytosol | 1.1.1.1 | 1596__SBML_DOT&SBML_DOT__peg_._2031 or 1596__SBML_DOT&SBML_DOT__peg_._943 | -
Isomaltose 6-alpha-D-glucanohydrolase | H2O + Brachiose => 2 D-Glucose | cytosol | 3.2.1.10 | 1596__SBML_DOT&SBML_DOT__peg_._1191 | -
RNA transcription | => RNA transcription | cytosol | - | 1596__SBML_DOT&SBML_DOT__peg_._1563 and 1596__SBML_DOT&SBML_DOT__peg_._167 and 1596__SBML_DOT&SBML_DOT__peg_._1757 and 1596__SBML_DOT&SBML_DOT__peg_._1758 and 1596__SBML_DOT&SBML_DOT__peg_._1790 and 1596__SBML_DOT&SBML_DOT__peg_._198 and 1596__SBML_DOT&SBML_DOT__peg_._329 and 1596__SBML_DOT&SBML_DOT__peg_._638 and 1596__SBML_DOT&SBML_DOT__peg_._639 | -
CDP-diacylglycerol synthetase (n-C12:0) | CTP + 1,2-didodecanoyl-sn-glycerol 3-phosphate <=> PPi + H+ + CDP-1,2-didodecanoylglycerol | cytosol | 2.7.7.41 | 1596__SBML_DOT&SBML_DOT__peg_._193 | -
alpha-D-Hexose 1-phosphate 1,6-phosphomutase | alpha-D-Hexose 1-phosphate <=> alpha-D-Hexose 6-phosphate | cytosol | 5.4.2.2 | 1596__SBML_DOT&SBML_DOT__peg_._1188 | -
formaldehyde:NAD+ oxidoreductase (mycothiol-formylating) | NAD + Formaldehyde + Mycothiol <=> NADH + H+ + S-Formylmycothiol | cytosol | 1.2.1.-, 1.2.1.66 | 1596__SBML_DOT&SBML_DOT__peg_._1710 | -
aminopeptidase | H2O + Ala-Leu => L-Alanine + L-Leucine | cytosol | 3.4.13.18 | 1596__SBML_DOT&SBML_DOT__peg_._490 or 1596__SBML_DOT&SBML_DOT__peg_._134 | -
isotetradecanoyl-lipoteichoic acid synthesis (n=24), linked, unsubstituted | 24 CDPglycerol + Diglucosyl-1,2 diisotetradecanoylglycerol <=> 24 CMP + 24 H+ + Isotetradecanoyllipoteichoic acid (n=24), linked, unsubstituted | cytosol | 2.7.8.12 | 1596__SBML_DOT&SBML_DOT__peg_._1848 | -
isotetradecanoyl-lipoteichoic acid synthesis (n=24), unlinked, D-alanine substituted | 24 ATP + 24 D-Alanine + Isotetradecanoyllipoteichoic acid (n=24), linked, unsubstituted => 24 PPi + 24 AMP + 48 H+ + Isotetradecanoyllipoteichoic acid (n=24), linked, D-alanine substituted | cytosol | - | 1596__SBML_DOT&SBML_DOT__peg_._1033 or 1596__SBML_DOT&SBML_DOT__peg_._1034 | -
isotetradecanoyl-lipoteichoic acid synthesis (n=24), linked, glucose substituted | 24 UDP-glucose + Isotetradecanoyllipoteichoic acid (n=24), linked, unsubstituted <=> 24 UDP + Isotetradecanoyllipoteichoic acid (n=24), linked, glucose substituted | cytosol | 2.4.1.52 | 1596__SBML_DOT&SBML_DOT__peg_._1855 | -
Secondary_alcohol:NAD+ oxidoreductase | NAD + Secondary alcohol <=> NADH + H+ + Ketone | cytosol | 1.1.1.1 | 1596__SBML_DOT&SBML_DOT__peg_._2031 or 1596__SBML_DOT&SBML_DOT__peg_._943 | -
Protein biosynthesis | => Protein biosynthesis | cytosol | - | (1596__SBML_DOT&SBML_DOT__peg_._1328 or 1596__SBML_DOT&SBML_DOT__peg_._1699) and 1596__SBML_DOT&SBML_DOT__peg_._1116 and 1596__SBML_DOT&SBML_DOT__peg_._1117 and 1596__SBML_DOT&SBML_DOT__peg_._1123 and 1596__SBML_DOT&SBML_DOT__peg_._1200 and 1596__SBML_DOT&SBML_DOT__peg_._1298 and 1596__SBML_DOT&SBML_DOT__peg_._1305 and 1596__SBML_DOT&SBML_DOT__peg_._132 and 1596__SBML_DOT&SBML_DOT__peg_._133 and 1596__SBML_DOT&SBML_DOT__peg_._1332 and 1596__SBML_DOT&SBML_DOT__peg_._1336 and 1596__SBML_DOT&SBML_DOT__peg_._1363 and 1596__SBML_DOT&SBML_DOT__peg_._1386 and 1596__SBML_DOT&SBML_DOT__peg_._148 and 1596__SBML_DOT&SBML_DOT__peg_._1546 and 1596__SBML_DOT&SBML_DOT__peg_._1547 and 1596__SBML_DOT&SBML_DOT__peg_._155 and 1596__SBML_DOT&SBML_DOT__peg_._1554 and 1596__SBML_DOT&SBML_DOT__peg_._1560 and 1596__SBML_DOT&SBML_DOT__peg_._1561 and 1596__SBML_DOT&SBML_DOT__peg_._1577 and 1596__SBML_DOT&SBML_DOT__peg_._1693 and 1596__SBML_DOT&SBML_DOT__peg_._1694 and 1596__SBML_DOT&SBML_DOT__peg_._173 and 1596__SBML_DOT&SBML_DOT__peg_._1738 and 1596__SBML_DOT&SBML_DOT__peg_._1750 and 1596__SBML_DOT&SBML_DOT__peg_._1755 and 1596__SBML_DOT&SBML_DOT__peg_._176 and 1596__SBML_DOT&SBML_DOT__peg_._1760 and 1596__SBML_DOT&SBML_DOT__peg_._1761 and 1596__SBML_DOT&SBML_DOT__peg_._1763 and 1596__SBML_DOT&SBML_DOT__peg_._1764 and 1596__SBML_DOT&SBML_DOT__peg_._1765 and 1596__SBML_DOT&SBML_DOT__peg_._1766 and 1596__SBML_DOT&SBML_DOT__peg_._1767 and 1596__SBML_DOT&SBML_DOT__peg_._1768 and 1596__SBML_DOT&SBML_DOT__peg_._1769 and 1596__SBML_DOT&SBML_DOT__peg_._1770 and 1596__SBML_DOT&SBML_DOT__peg_._1771 and 1596__SBML_DOT&SBML_DOT__peg_._1772 and 1596__SBML_DOT&SBML_DOT__peg_._1773 and 1596__SBML_DOT&SBML_DOT__peg_._1774 and 1596__SBML_DOT&SBML_DOT__peg_._1775 and 1596__SBML_DOT&SBML_DOT__peg_._1776 and 1596__SBML_DOT&SBML_DOT__peg_._1777 and 1596__SBML_DOT&SBML_DOT__peg_._1778 and 1596__SBML_DOT&SBML_DOT__peg_._1779 and 1596__SBML_DOT&SBML_DOT__peg_._1780 and 1596__SBML_DOT&SBML_DOT__peg_._1781 and 1596__SBML_DOT&SBML_DOT__peg_._1782 and 1596__SBML_DOT&SBML_DOT__peg_._1783 and 1596__SBML_DOT&SBML_DOT__peg_._1787 and 1596__SBML_DOT&SBML_DOT__peg_._1788 and 1596__SBML_DOT&SBML_DOT__peg_._1789 and 1596__SBML_DOT&SBML_DOT__peg_._1791 and 1596__SBML_DOT&SBML_DOT__peg_._1796 and 1596__SBML_DOT&SBML_DOT__peg_._1797 and 1596__SBML_DOT&SBML_DOT__peg_._1811 and 1596__SBML_DOT&SBML_DOT__peg_._1812 and 1596__SBML_DOT&SBML_DOT__peg_._1837 and 1596__SBML_DOT&SBML_DOT__peg_._1838 and 1596__SBML_DOT&SBML_DOT__peg_._1839 and 1596__SBML_DOT&SBML_DOT__peg_._188 and 1596__SBML_DOT&SBML_DOT__peg_._1892 and 1596__SBML_DOT&SBML_DOT__peg_._1928 and 1596__SBML_DOT&SBML_DOT__peg_._328 and 1596__SBML_DOT&SBML_DOT__peg_._415 and 1596__SBML_DOT&SBML_DOT__peg_._417 and 1596__SBML_DOT&SBML_DOT__peg_._442 and 1596__SBML_DOT&SBML_DOT__peg_._465 and 1596__SBML_DOT&SBML_DOT__peg_._566 and 1596__SBML_DOT&SBML_DOT__peg_._568 and 1596__SBML_DOT&SBML_DOT__peg_._571 and 1596__SBML_DOT&SBML_DOT__peg_._829 and 1596__SBML_DOT&SBML_DOT__peg_._964 | -
CDP-diacylglycerol synthetase (n-C16:1) | CTP + 1,2-dihexadec-9-enoyl-sn-glycerol 3-phosphate <=> PPi + H+ + CDP-1,2-dihexadec-9-enoylglycerol | cytosol | 2.7.7.41 | 1596__SBML_DOT&SBML_DOT__peg_._193 | -
anteisopentadecanoyl-phosphatidate cytidylyltransferase | CTP + 1,2-dianteisopentadecanoyl-sn-glycerol 3-phosphate <=> PPi + H+ + CDP-1,2-dianteisopentadecanoylglycerol | cytosol | 2.7.7.41 | 1596__SBML_DOT&SBML_DOT__peg_._193 | -
Maltodextrin glucosidase (dextrin) | 5 H2O + Dextrin => 6 D-Glucose | cytosol | - | 1596__SBML_DOT&SBML_DOT__peg_._1191 | -
UDPglucosamine 4-epimerase | UDP-glucosamine <=> UDP-galactosamine | cytosol | 5.1.3.16 | 1596__SBML_DOT&SBML_DOT__peg_._1203 or 1596__SBML_DOT&SBML_DOT__peg_._1498 or 1596__SBML_DOT&SBML_DOT__peg_._1874 | -
Arbutin 6-phosphate glucohydrolase | H2O + Arbutin-6P <=> D-glucose-6-phosphate + Quinol | cytosol | 3.2.1.86 | 1596__SBML_DOT&SBML_DOT__peg_._1371 or 1596__SBML_DOT&SBML_DOT__peg_._1376 or 1596__SBML_DOT&SBML_DOT__peg_._1382 or 1596__SBML_DOT&SBML_DOT__peg_._1818 or 1596__SBML_DOT&SBML_DOT__peg_._2192 or 1596__SBML_DOT&SBML_DOT__peg_._90 | -
6-phospho-beta-glucosidase | H2O + Salicin-6P => D-glucose-6-phosphate + Saligenin | cytosol | - | 1596__SBML_DOT&SBML_DOT__peg_._1371 or 1596__SBML_DOT&SBML_DOT__peg_._1376 or 1596__SBML_DOT&SBML_DOT__peg_._1382 or 1596__SBML_DOT&SBML_DOT__peg_._1818 or 1596__SBML_DOT&SBML_DOT__peg_._2192 or 1596__SBML_DOT&SBML_DOT__peg_._90 | -
rxn04132 | H2O + 5-Hydroxyisourate => CO2 + H+ + (R)-Allantoin | cytosol | - | - | -
L-Lactate dehydrogenase (menaquinone) | L-Lactate + Menaquinone 8 => Pyruvate + Menaquinol 8 | cytosol | 1.1.2.3 | 1596__SBML_DOT&SBML_DOT__peg_._1100 or 1596__SBML_DOT&SBML_DOT__peg_._1536 or 1596__SBML_DOT&SBML_DOT__peg_._1744 or 1596__SBML_DOT&SBML_DOT__peg_._1861 | -
anteisopentadecanoyl-lipoteichoic acid synthesis (n=24), linked, unsubstituted | 24 CDPglycerol + Diglucosyl-1,2 dianteisopentadecanoylglycerol <=> 24 CMP + 24 H+ + Anteisopentadecanoyllipoteichoic acid (n=24), linked, unsubstituted | cytosol | 2.7.8.12 | 1596__SBML_DOT&SBML_DOT__peg_._1848 | -
anteisopentadecanoyl-lipoteichoic acid synthesis (n=24), linked, glucose substituted | 24 UDP-glucose + Anteisopentadecanoyllipoteichoic acid (n=24), linked, unsubstituted <=> 24 UDP + Anteisopentadecanoyllipoteichoic acid (n=24), linked, glucose substituted | cytosol | 2.4.1.52 | 1596__SBML_DOT&SBML_DOT__peg_._1855 | -
anteisopentadecanoyl-lipoteichoic acid synthesis (n=24), unlinked, D-alanine substituted | 24 ATP + 24 D-Alanine + Anteisopentadecanoyllipoteichoic acid (n=24), linked, unsubstituted => 24 PPi + 24 AMP + 47 H+ + Anteisopentadecanoyllipoteichoic acid (n=24), linked, D-alanine substituted | cytosol | - | 1596__SBML_DOT&SBML_DOT__peg_._1033 or 1596__SBML_DOT&SBML_DOT__peg_._1034 | -
ATP:protein-L-histidine N(pi)-phosphotransferase | ATP + Protein histidine <=> ADP + H+ + Protein N-pros-phosphohistidine | cytosol | 2.7.13.1 | 1596__SBML_DOT&SBML_DOT__peg_._1619 or 1596__SBML_DOT&SBML_DOT__peg_._819 | -
CDP-diacylglycerol synthetase (n-C18:1) | CTP + 1,2-dioctadec-11-enoyl-sn-glycerol 3-phosphate <=> PPi + H+ + CDP-1,2-dioctadec-11-enoylglycerol | cytosol | 2.7.7.41 | 1596__SBML_DOT&SBML_DOT__peg_._193 | -
rxn06750 | CMP-N-acetylneuraminate + GM2 <=> CMP + H+ + GD2 | cytosol | 2.4.99.8 | 1596__SBML_DOT&SBML_DOT__peg_._141 | -
CDP-diacylglycerol synthetase (n-C16:0) | CTP + 1,2-dihexadecanoyl-sn-glycerol 3-phosphate <=> PPi + H+ + CDP-1,2-dihexadecanoylglycerol | cytosol | 2.7.7.41 | 1596__SBML_DOT&SBML_DOT__peg_._193 | -
PPTT | Isopentenyldiphosphate + pendp => PPi + H+ + all-trans-Hexaprenyl diphosphate | cytosol | 2.5.1.-, 2.5.1.33 | 1596__SBML_DOT&SBML_DOT__peg_._1327 | -
trans-hexaprenyltranstransferase | Isopentenyldiphosphate + all-trans-Hexaprenyl diphosphate => PPi + H+ + all-trans-Heptaprenyl diphosphate | cytosol | 2.5.1.-, 2.5.1.30 | 1596__SBML_DOT&SBML_DOT__peg_._1327 | -
rxn12008 | Isopentenyldiphosphate + all-trans-Heptaprenyl diphosphate => PPi + H+ + Farnesylfarnesylgeraniol | cytosol | 2.5.1.- | - | -
[Protein]-L-serine epimerase | Protein serine <=> [Protein]-D-serine | cytosol | 5.1.1.16 | 1596__SBML_DOT&SBML_DOT__peg_._821 | -
ADP:D-ribose-5-phosphate adenylyltransferase | ADP + ribose-5-phosphate <=> Phosphate + ADPribose | cytosol | 2.7.7.35 | 1596__SBML_DOT&SBML_DOT__peg_._1857 | -
isopentadecanoyl-lipoteichoic acid synthesis (n=24), linked, unsubstituted | 24 CDPglycerol + Diglucosyl-1,2 diisopentadecanoylglycerol <=> 24 CMP + 24 H+ + Isopentadecanoyllipoteichoic acid (n=24), linked, unsubstituted | cytosol | 2.7.8.12 | 1596__SBML_DOT&SBML_DOT__peg_._1848 | -
isopentadecanoyl-lipoteichoic acid synthesis (n=24), linked, glucose substituted | 24 UDP-glucose + Isopentadecanoyllipoteichoic acid (n=24), linked, unsubstituted <=> 24 UDP + Isopentadecanoyllipoteichoic acid (n=24), linked, glucose substituted | cytosol | 2.4.1.52 | 1596__SBML_DOT&SBML_DOT__peg_._1855 | -
isopentadecanoyl-lipoteichoic acid synthesis (n=24), unlinked, D-alanine substituted | 24 ATP + 24 D-Alanine + Isopentadecanoyllipoteichoic acid (n=24), linked, unsubstituted => 24 PPi + 24 AMP + 48 H+ + Isopentadecanoyllipoteichoic acid (n=24), linked, D-alanine substituted | cytosol | - | 1596__SBML_DOT&SBML_DOT__peg_._1033 or 1596__SBML_DOT&SBML_DOT__peg_._1034 | -
CMP-N-acetylneuraminate:alpha-N-acetylneuraminyl-2,3-beta-D-galactoside alpha-2,8-N-acetylneuraminyltransferase | CMP-N-acetylneuraminate + alpha-N-Acetylneuraminyl-2,3-beta-D-galactosyl-R <=> CMP + H+ + alpha-N-Acetylneuraminyl-2,8-alpha-N-acetylneuraminyl-2,3-beta-D- galactosyl-R | cytosol | 2.4.99.8 | 1596__SBML_DOT&SBML_DOT__peg_._141 | -
Lysolecithin 2,3-acylmutase | 3-Lysolecithin <=> 2-Lysolecithin | cytosol | 5.4.1.1 | 1596__SBML_DOT&SBML_DOT__peg_._1241 | -
isopentadecanoyl-phosphatidate cytidylyltransferase | CTP + 1,2-diisopentadecanoyl-sn-glycerol 3-phosphate <=> PPi + H+ + CDP-1,2-diisopentadecanoylglycerol | cytosol | 2.7.7.41 | 1596__SBML_DOT&SBML_DOT__peg_._193 | -
Dihydrolipoamide:NAD+ oxidoreductase | NAD + Dihydrolipoamide <=> NADH + H+ + Lipoamide | cytosol | 1.8.1.4 | 1596__SBML_DOT&SBML_DOT__peg_._1873 | -
6-phospho-beta-D-glucosyl-(1->4)-D-glucose 6-phosphoglucohydrolase | H2O + cellobiose 6-phoshate => D-Glucose + D-glucose-6-phosphate | cytosol | 3.2.1.86 | (1596__SBML_DOT&SBML_DOT__peg_._1371 or 1596__SBML_DOT&SBML_DOT__peg_._1376 or 1596__SBML_DOT&SBML_DOT__peg_._1382 or 1596__SBML_DOT&SBML_DOT__peg_._1818 or 1596__SBML_DOT&SBML_DOT__peg_._2192 or 1596__SBML_DOT&SBML_DOT__peg_._90) or (1596__SBML_DOT&SBML_DOT__peg_._1371 or 1596__SBML_DOT&SBML_DOT__peg_._1376 or 1596__SBML_DOT&SBML_DOT__peg_._1382 or 1596__SBML_DOT&SBML_DOT__peg_._1818 or 1596__SBML_DOT&SBML_DOT__peg_._2192 or 1596__SBML_DOT&SBML_DOT__peg_._90) | -
myristoyl-lipoteichoic acid synthesis (n=24), linked, unsubstituted | 24 CDPglycerol + Diglucosyl-1,2 dimyristoylglycerol <=> 24 CMP + 24 H+ + Myristoyllipoteichoic acid (n=24), linked, unsubstituted | cytosol | 2.7.8.12 | 1596__SBML_DOT&SBML_DOT__peg_._1848 | -
myristoyl-lipoteichoic acid synthesis (n=24), unlinked, D-alanine substituted | 24 ATP + 24 D-Alanine + Myristoyllipoteichoic acid (n=24), linked, unsubstituted => 24 PPi + 24 AMP + 50 H+ + Myristoyllipoteichoic acid (n=24), linked, D-alanine substituted | cytosol | - | 1596__SBML_DOT&SBML_DOT__peg_._1033 or 1596__SBML_DOT&SBML_DOT__peg_._1034 | -
myristoyl-lipoteichoic acid synthesis (n=24), linked, glucose substituted | 24 UDP-glucose + Myristoyllipoteichoic acid (n=24), linked, unsubstituted <=> 24 UDP + Myristoyllipoteichoic acid (n=24), linked, glucose substituted | cytosol | 2.4.1.52 | 1596__SBML_DOT&SBML_DOT__peg_._1855 | -
Undecaprenyl-diphospho-N-acetylmuramoyl-(N-acetylglucosamine)- | ATP + NH3 + Undecaprenyl-diphospho-N-acetylmuramoyl--N-acetylglucosamine-L-ala-D-glu-meso-2-6-diaminopimeloyl-D-ala-D-ala => ADP + Phosphate + H+ + Undecaprenyl-diphospho-N-acetylmuramoyl-(N-acetylglucosamine)-L-alanyl-D-glutaminyl-meso-2,6-diaminopimeloyl-D-alanyl-D-alanine | cytosol | 6.3.1.2 | 1596__SBML_DOT&SBML_DOT__peg_._395 | -
CDP-glycerol:poly(glycerophosphate) glycerophosphotransferase | 45 CDPglycerol + N-Acetyl-beta-D-mannosaminyl-1,4-N-acetyl-D- glucosaminyldiphosphoundecaprenol <=> 45 CMP + 45 H+ + Prenol-45n teichoic acid | cytosol | 2.7.8.12 | 1596__SBML_DOT&SBML_DOT__peg_._1848 and 1596__SBML_DOT&SBML_DOT__peg_._1848 | -
Poly(glycerol-phosphate) alpha-glucosyltransferase | 45 UDP-glucose + Prenol-45n teichoic acid <=> 45 UDP + Prenol-45n teichoic acid-glucose substituted | cytosol | 2.4.1.52 | 1596__SBML_DOT&SBML_DOT__peg_._1855 | -
D-alanine-poly(phosphoribitol) ligase | 45 ATP + 45 D-Alanine + Prenol-45n teichoic acid => 45 PPi + 45 AMP + 90 H+ + Prenol-45n teichoic acid-alanine substituted | cytosol | 6.1.1.13 | (1596__SBML_DOT&SBML_DOT__peg_._1033 or 1596__SBML_DOT&SBML_DOT__peg_._1034) and 1596__SBML_DOT&SBML_DOT__peg_._1036 and 1596__SBML_DOT&SBML_DOT__peg_._1037 | -
adenylate kinase (Inorganic triphosphate) | AMP + Triphosphate <=> ADP + PPi | cytosol | - | 1596__SBML_DOT&SBML_DOT__peg_._1785 | -
rxn04133 | H2O + 5-Hydroxyisourate => CO2 + H+ + Allantoin | cytosol | - | - | -
palmitoyl-lipoteichoic acid synthesis (n=24), linked, unsubstituted | 24 CDPglycerol + Diglucosyl-1,2 dipalmitoylglycerol <=> 24 CMP + 24 H+ + Palmitoyllipoteichoic acid (n=24), linked, unsubstituted | cytosol | 2.7.8.12 | 1596__SBML_DOT&SBML_DOT__peg_._1848 | -
palmitoyl-lipoteichoic acid synthesis (n=24), linked, glucose substituted | 24 UDP-glucose + Palmitoyllipoteichoic acid (n=24), linked, unsubstituted <=> 24 UDP + Palmitoyllipoteichoic acid (n=24), linked, glucose substituted | cytosol | 2.4.1.52 | 1596__SBML_DOT&SBML_DOT__peg_._1855 | -
palmitoyl-lipoteichoic acid synthesis (n=24), unlinked, D-alanine substituted | 24 ATP + 24 D-Alanine + Palmitoyllipoteichoic acid (n=24), linked, unsubstituted => 24 PPi + 24 AMP + 48 H+ + Palmitoyllipoteichoic acid (n=24), linked, D-alanine substituted | cytosol | - | 1596__SBML_DOT&SBML_DOT__peg_._1033 or 1596__SBML_DOT&SBML_DOT__peg_._1034 | -
hydrogen peroxide reductase (thioredoxin) | H2O2 + trdrd => 2 H2O + trdox | cytosol | 1.11.1.- | Thioredoxin | -
rxn06759 | CMP-N-acetylneuraminate + GM1 <=> CMP + H+ + GD1b | cytosol | 2.4.99.8 | 1596__SBML_DOT&SBML_DOT__peg_._141 | -
CDP-diacylglycerol synthetase (n-C14:0) | CTP + 1,2-ditetradecanoyl-sn-glycerol 3-phosphate <=> PPi + H+ + CDP-1,2-ditetradecanoylglycerol | cytosol | 2.7.7.41 | 1596__SBML_DOT&SBML_DOT__peg_._193 | -
Lysophospholipase L1 (2-acylglycerophosphoglycerol, n-C18:0) (periplasm) | H+ + ocdca + Glycerophosphoglycerol => H2O + 1-Acyl-sn-glycero-3-phosphoglycerol octadecanoyl | cytosol | 3.1.1.5 | - | -
Phospholipase A2 (phosphatidylglycerol, n-C18:0) (periplasm) | H+ + ocdca + 1-Acyl-sn-glycero-3-phosphoglycerol octadecanoyl => H2O + Phosphatidylglycerol dioctadecanoyl | cytosol | 3.1.1.4 | - | -
stearoyl-cardiolipin synthase | 2 Phosphatidylglycerol dioctadecanoyl => Glycerol + Stearoylcardiolipin (B. subtilis) | cytosol | - | - | -
2-octaprenyl-6-methoxyphenol hydroxylase | O2 + 2-Octaprenyl-6-methoxyphenol => H2O + 2-Octaprenyl-6-methoxy-1,4-benzoquinone | cytosol | - | - | -
2-octaprenylphenol hydroxylase | O2 + 2 2-Octaprenylphenol => 2 2-Octaprenyl-6-hydroxyphenol | cytosol | - | - | -
Adenosine 3',5'-bisphosphate 3'-phosphohydrolase | H2O + Adenosine 3-5-bisphosphate => Phosphate + AMP | cytosol | 3.1.3.7 | - | -
Lysophospholipase L2 (2-acylglycerophosphoethanolamine, n-C18:0) | H+ + Glycerophosphoethanolamine + ocdca => H2O + 2-Acyl-sn-glycero-3-phosphoethanolamine (n-C18:0) | cytosol | 3.1.1.5 | - | -
Phospholipase A1 (phosphatidylethanolamine, n-C18:0) (periplasm) | H+ + ocdca + 2-Acyl-sn-glycero-3-phosphoethanolamine (n-C18:0) => H2O + phosphatidylethanolamine dioctadecanoyl | cytosol | 3.1.1.32 | - | -
TECA4S | H2O + 30 UDP-glucose + 30 UDP-N-acetyl-D-galactosamine => 30 UDP + 30 H+ + 30 UMP + tcam | cytosol | - | - | -
S-Adenosyl-L-methionine:unsaturated-phospholipid methyltransferase (methenylating) | S-Adenosyl-L-methionine + Phospholipid olefinic fatty acid <=> S-Adenosyl-homocysteine + H+ + Phospholipid methylene fatty acid | cytosol | 2.1.1.16 | 1596__SBML_DOT&SBML_DOT__peg_._627 | -
S-adenosylmethione:2-demthylmenaquinone methyltransferase (menaquinone 7) | S-Adenosyl-homocysteine + H+ + Menaquinone 7 => S-Adenosyl-L-methionine + 2dmmq7 | cytosol | - | - | -
1,4-dihydroxy-2-naphthoate octaprenyltransferase | NADH + CO2 + PPi + H+ + 2dmmq7 => NAD + 1-4-Dihydroxy-2-naphthoate + all-trans-Heptaprenyl diphosphate | cytosol | - | - | -
11-methyl-3-oxo-dodecanoyl-ACP:NADP+ oxidoreductase | NADPH + H+ + 11-methyl-3-oxo-dodecanoyl-ACP => NADP + 11-methyl-3-hydroxy-dodecanoyl-ACP | cytosol | 1.1.1.0 | - | -
11-methyl-3-hydroxy-dodecanoyl-ACP hydro-lyase | 11-methyl-3-hydroxy-dodecanoyl-ACP => H2O + 11-methyl-trans-dodec-2-enoyl-ACP | cytosol | 4.2.1.0 | - | -
11-methyl-trans-dodec-2-enoyl-ACP:NADP+ oxidoreductase (A-specific) | NADPH + H+ + 11-methyl-trans-dodec-2-enoyl-ACP => NADP + 11-methyl-dodecanoyl-ACP | cytosol | 1.3.1.0 | - | -
11-methyl-dodecanoyl-ACP:malonyl-[acyl-carrier-protein] C-acyltransferase (decarboxylating) | Malonyl-acyl-carrierprotein- + 11-methyl-dodecanoyl-ACP => CO2 + ACP + 13-methyl-3-oxo-tetra-decanoyl-ACP | cytosol | 2.3.1.0 | - | -
3-methylbutanoyl-CoA:[acyl-carrier-protein] transferase | Isovaleryl-CoA + ACP => CoA + H+ + isovaleryl-ACP | cytosol | 2.3.1.0 | - | -
3-methylbutanoyl-ACP:malonyl-[acyl-carrier-protein] C-acyltransferase (decarboxylating) | Malonyl-acyl-carrierprotein- + isovaleryl-ACP => CO2 + ACP + 5-methyl-3-oxo-hexanoyl-ACP | cytosol | 2.3.1.0 | - | -
Fatty acid biosynthesis (n-C18:0) | 8 H2O + 16 NADP + 7 CO2 + 7 ACP + Octadecanoyl-ACP => 16 NADPH + 15 H+ + Acetoacetyl-ACP + 7 Malonyl-acyl-carrierprotein- | cytosol | - | - | -
6-methyl-octanoyl-ACP:malonyl-[acyl-carrier-protein] C-acyltransferase (decarboxylating) | Malonyl-acyl-carrierprotein- + 6-methyl-octanoyl-ACP => CO2 + ACP + 8-methyl-3-oxo-decanoyl-ACP | cytosol | 2.3.1.0 | - | -
2-methylbutanoyl-CoA:[acyl-carrier-protein] transferase | 2-Methylbutyryl-CoA + ACP => CoA + H+ + 2-methylbutyryl-ACP | cytosol | 2.3.1.0 | - | -
4-methyl-3-oxo-hexanoyl-ACP:malonyl-[acyl-carrier-protein] C-acyltransferase (decarboxylating) | Malonyl-acyl-carrierprotein- + 2-methylbutyryl-ACP => CO2 + ACP + 4-methyl-3-oxo-hexanoyl-ACP | cytosol | 2.3.1.0 | - | -
4-methyl-3-oxo-hexanoyl-ACP:NADP+ oxidoreductase | NADPH + H+ + 4-methyl-3-oxo-hexanoyl-ACP => NADP + 4-methyl-3-hydroxy-hexanoyl-ACP | cytosol | 1.1.1.0 | - | -
4-methyl-3-hydroxy-hexanoyl-ACP hydro-lyase | 4-methyl-3-hydroxy-hexanoyl-ACP => H2O + 4-methyl-trans-hex-2-enoyl-ACP | cytosol | 4.2.1.0 | - | -
4-methyl-trans-hex-2-enoyl-ACP:NADP+ oxidoreductase (A-specific) | NADPH + H+ + 4-methyl-trans-hex-2-enoyl-ACP => NADP + 4-methyl-hexanoyl-ACP | cytosol | 1.3.1.0 | - | -
4-methyl-hexanoyl-ACP:malonyl-[acyl-carrier-protein] C-acyltransferase (decarboxylating) | Malonyl-acyl-carrierprotein- + 4-methyl-hexanoyl-ACP => CO2 + ACP + 6-methyl-3-oxo-octanoyl-ACP | cytosol | 2.3.1.0 | - | -
6-methyl-3-oxo-octanoyl-ACP:NADP+ oxidoreductase | NADPH + H+ + 6-methyl-3-oxo-octanoyl-ACP => NADP + 6-methyl-3-hydroxy-octanoyl-ACP | cytosol | 1.1.1.0 | - | -
6-methyl-3-hydroxy-octanoyl-ACP hydro-lyase | 6-methyl-3-hydroxy-octanoyl-ACP => H2O + 6-methyl-trans-oct-2-enoyl-ACP | cytosol | 4.2.1.0 | - | -
6-methyl-trans-oct-2-enoyl-ACP:NADP+ oxidoreductase (A-specific) | NADPH + H+ + 6-methyl-trans-oct-2-enoyl-ACP => NADP + 6-methyl-octanoyl-ACP | cytosol | 1.3.1.0 | - | -
8-methyl-3-oxo-decanoyl-ACP:NADP+ oxidoreductase | NADPH + H+ + 8-methyl-3-oxo-decanoyl-ACP => NADP + 8-methyl-3-hydroxy-decanoyl-ACP | cytosol | 1.1.1.0 | - | -
8-methyl-3-hydroxy-decanoyl-ACP hydro-lyase | 8-methyl-3-hydroxy-decanoyl-ACP => H2O + 8-methyl-trans-dec-2-enoyl-ACP | cytosol | 4.2.1.0 | - | -
8-methyl-trans-dec-2-enoyl-ACP:NADP+ oxidoreductase (A-specific) | NADPH + H+ + 8-methyl-trans-dec-2-enoyl-ACP => NADP + 8-methyl-decanoyl-ACP | cytosol | 1.3.1.0 | - | -
8-methyl-decanoyl-ACP:malonyl-[acyl-carrier-protein] C-acyltransferase (decarboxylating) | Malonyl-acyl-carrierprotein- + 8-methyl-decanoyl-ACP => CO2 + ACP + 10-methyl-3-oxo-dodecanoyl-ACP | cytosol | 2.3.1.0 | - | -
10-methyl-3-oxo-dodecanoyl-ACP:NADP+ oxidoreductase | NADPH + H+ + 10-methyl-3-oxo-dodecanoyl-ACP => NADP + 10-methyl-3-hydroxy-dodecanoyl-ACP | cytosol | 1.1.1.0 | - | -
10-methyl-3-hydroxy-dodecanoyl-ACP hydro-lyase | 10-methyl-3-hydroxy-dodecanoyl-ACP => H2O + 10-methyl-trans-dodec-2-enoyl-ACP | cytosol | 4.2.1.0 | - | -
10-methyl-trans-dodec-2-enoyl-ACP:NADP+ oxidoreductase (A-specific) | NADPH + H+ + 10-methyl-trans-dodec-2-enoyl-ACP => NADP + 10-methyl-dodecanoyl-ACP | cytosol | 1.3.1.0 | - | -
10-methyl-dodecanoyl-ACP:malonyl-[acyl-carrier-protein] C-acyltransferase (decarboxylating) | Malonyl-acyl-carrierprotein- + 10-methyl-dodecanoyl-ACP => CO2 + ACP + 12-methyl-3-oxo-tetra-decanoyl-ACP | cytosol | 2.3.1.0 | - | -
12-methyl-3-oxo-tetra-decanoyl-ACP:NADP+ oxidoreductase | NADPH + H+ + 12-methyl-3-oxo-tetra-decanoyl-ACP => NADP + 12-methyl-3-hydroxy-tetra-decanoyl-ACP | cytosol | 1.1.1.0 | - | -
12-methyl-3-hydroxy-tetra-decanoyl-ACP hydro-lyase | 12-methyl-3-hydroxy-tetra-decanoyl-ACP => H2O + 12-methyl-trans-tetra-dec-2-enoyl-ACP | cytosol | 4.2.1.0 | - | -
12-methyl-trans-tetra-dec-2-enoyl-ACP:NADP+ oxidoreductase (A-specific) | NADPH + H+ + 12-methyl-trans-tetra-dec-2-enoyl-ACP => NADP + 12-methyl-tetra-decanoyl-ACP | cytosol | 1.3.1.0 | - | -
12-methyl-tetra-decanoyl-ACP:malonyl-[acyl-carrier-protein] C-acyltransferase (decarboxylating) | Malonyl-acyl-carrierprotein- + 12-methyl-tetra-decanoyl-ACP => CO2 + ACP + 14-methyl-3-oxo-hexa-decanoyl-ACP | cytosol | 2.3.1.0 | - | -
14-methyl-3-oxo-hexa-decanoyl-ACP:NADP+ oxidoreductase | NADPH + H+ + 14-methyl-3-oxo-hexa-decanoyl-ACP => NADP + 14-methyl-3-hydroxy-hexa-decanoyl-ACP | cytosol | 1.1.1.0 | - | -
14-methyl-3-hydroxy-hexa-decanoyl-ACP hydro-lyase | 14-methyl-3-hydroxy-hexa-decanoyl-ACP => H2O + 14-methyl-trans-hexa-dec-2-enoyl-ACP | cytosol | 4.2.1.0 | - | -
14-methyl-trans-hexa-dec-2-enoyl-ACP:NADP+ oxidoreductase (A-specific) | NADPH + H+ + 14-methyl-trans-hexa-dec-2-enoyl-ACP => NADP + 14-methyl-hexa-decanoyl-ACP | cytosol | 1.3.1.0 | - | -
14-methyl-hexa-decanoyl-ACP:[acyl-carrier-protein] transferase | CoA + 2 H+ + 14-methyl-hexa-decanoyl-ACP => fa12coa + ACP | cytosol | 2.3.1.0 | - | -
7-methyl-octanoyl-ACP:malonyl-[acyl-carrier-protein] C-acyltransferase (decarboxylating) | Malonyl-acyl-carrierprotein- + 7-methyl-octanoyl-ACP => CO2 + ACP + 9-methyl-3-oxo-decanoyl-ACP | cytosol | 2.3.1.0 | - | -
9-methyl-3-oxo-decanoyl-ACP:NADP+ oxidoreductase | NADPH + H+ + 9-methyl-3-oxo-decanoyl-ACP => NADP + 9-methyl-3-hydroxy-decanoyl-ACP | cytosol | 1.1.1.0 | - | -
9-methyl-3-hydroxy-decanoyl-ACP hydro-lyase | 9-methyl-3-hydroxy-decanoyl-ACP => H2O + 9-methyl-trans-dec-2-enoyl-ACP | cytosol | 4.2.1.0 | - | -
9-methyl-trans-dec-2-enoyl-ACP:NADP+ oxidoreductase (A-specific) | NADPH + H+ + 9-methyl-trans-dec-2-enoyl-ACP => NADP + 9-methyl-decanoyl-ACP | cytosol | 1.3.1.0 | - | -
9-methyl-decanoyl-ACP:malonyl-[acyl-carrier-protein] C-acyltransferase (decarboxylating) | Malonyl-acyl-carrierprotein- + 9-methyl-decanoyl-ACP => CO2 + ACP + 11-methyl-3-oxo-dodecanoyl-ACP | cytosol | 2.3.1.0 | - | -
13-methyl-tetra-decanoyl-ACP:malonyl-[acyl-carrier-protein] C-acyltransferase (decarboxylating) | Malonyl-acyl-carrierprotein- + 13-methyl-tetra-decanoyl-ACP => CO2 + ACP + 15-methyl-3-oxo-hexa-decanoyl-ACP | cytosol | 2.3.1.0 | - | -
15-methyl-3-oxo-hexa-decanoyl-ACP:NADP+ oxidoreductase | NADPH + H+ + 15-methyl-3-oxo-hexa-decanoyl-ACP => NADP + 15-methyl-3-hydroxy-hexa-decanoyl-ACP | cytosol | 1.1.1.0 | - | -
15-methyl-3-hydroxy-hexa-decanoyl-ACP hydro-lyase | 15-methyl-3-hydroxy-hexa-decanoyl-ACP => H2O + 15-methyl-trans-hexa-dec-2-enoyl-ACP | cytosol | 4.2.1.0 | - | -
15-methyl-trans-hexa-dec-2-enoyl-ACP:NADP+ oxidoreductase (A-specific) | NADPH + H+ + 15-methyl-trans-hexa-dec-2-enoyl-ACP => NADP + 15-methyl-hexa-decanoyl-ACP | cytosol | 1.3.1.0 | - | -
15-methyl-hexa-decanoyl-ACP:[acyl-carrier-protein] transferase | CoA + 2 H+ + 15-methyl-hexa-decanoyl-ACP => fa11coa + ACP | cytosol | 2.3.1.0 | - | -
5-methyl-hexanoyl-ACP:malonyl-[acyl-carrier-protein] C-acyltransferase (decarboxylating) | Malonyl-acyl-carrierprotein- + 5-methyl-hexanoyl-ACP => CO2 + ACP + 7-methyl-3-oxo-octanoyl-ACP | cytosol | 2.3.1.0 | - | -
7-methyl-3-oxo-octanoyl-ACP:NADP+ oxidoreductase | NADPH + H+ + 7-methyl-3-oxo-octanoyl-ACP => NADP + 7-methyl-3-hydroxy-octanoyl-ACP | cytosol | 1.1.1.0 | - | -
7-methyl-3-hydroxy-octanoyl-ACP hydro-lyase | 7-methyl-3-hydroxy-octanoyl-ACP => H2O + 7-methyl-trans-oct-2-enoyl-ACP | cytosol | 4.2.1.0 | - | -
7-methyl-trans-oct-2-enoyl-ACP:NADP+ oxidoreductase (A-specific) | NADPH + H+ + 7-methyl-trans-oct-2-enoyl-ACP => NADP + 7-methyl-octanoyl-ACP | cytosol | 1.3.1.0 | - | -
5-methyl-3-oxo-hexanoyl-ACP:NADP+ oxidoreductase | NADPH + H+ + 5-methyl-3-oxo-hexanoyl-ACP => NADP + 5-methyl-3-hydroxy-hexanoyl-ACP | cytosol | 1.1.1.0 | - | -
5-methyl-3-hydroxy-hexanoyl-ACP hydro-lyase | 5-methyl-3-hydroxy-hexanoyl-ACP => H2O + 5-methyl-trans-hex-2-enoyl-ACP | cytosol | 4.2.1.0 | - | -
5-methyl-trans-hex-2-enoyl-ACP:NADP+ oxidoreductase (A-specific) | NADPH + H+ + 5-methyl-trans-hex-2-enoyl-ACP => NADP + 5-methyl-hexanoyl-ACP | cytosol | 1.3.1.0 | - | -
13-methyl-3-oxo-tetra-decanoyl-ACP:NADP+ oxidoreductase | NADPH + H+ + 13-methyl-3-oxo-tetra-decanoyl-ACP => NADP + 13-methyl-3-hydroxy-tetra-decanoyl-ACP | cytosol | 1.1.1.0 | - | -
13-methyl-3-hydroxy-tetra-decanoyl-ACP hydro-lyase | 13-methyl-3-hydroxy-tetra-decanoyl-ACP => H2O + 13-methyl-trans-tetra-dec-2-enoyl-ACP | cytosol | 4.2.1.0 | - | -
13-methyl-trans-tetra-dec-2-enoyl-ACP:NADP+ oxidoreductase (A-specific) | NADPH + H+ + 13-methyl-trans-tetra-dec-2-enoyl-ACP => NADP + 13-methyl-tetra-decanoyl-ACP | cytosol | 1.3.1.0 | - | -